# Vitamin B6 metabolism - Acinetobacter sp. NyZ410
KEGG pathway acny00750
Organism: Acinetobacter sp. NyZ410 (Prokaryotes > Bacteria > other Gammaproteobacteria > Acinetobacter)
Projected from a reference pathway through KEGG orthologs, so not all of it need apply to this organism.
Only part of this genome's gene assignments is listed here.
Class: Metabolism > Metabolism of cofactors and vitamins

[Pyridoxal phosphate biosynthesis, erythrose-4P => pyridoxal-P (module M00124, partly present)]
Step 1: D-Erythrose 4-phosphate <=> 4-Phospho-D-erythronate. Reaction R01825.
Step 2: 4-Phospho-D-erythronate <=> 2-Oxo-3-hydroxy-4-phosphobutanoate. Reaction R04210.
Step 3: 2-Oxo-3-hydroxy-4-phosphobutanoate <=> O-Phospho-4-hydroxy-L-threonine. O-Phospho-4-hydroxy-L-threonine + 2-Oxoglutarate <=> 2-Oxo-3-hydroxy-4-phosphobutanoate + L-Glutamate (R05085, EC 2.6.1.52). Catalysed by phosphoserine aminotransferase: serC (MTO68_14820).
Step 4: O-Phospho-4-hydroxy-L-threonine => 2-Amino-3-oxo-4-phosphonooxybutyrate. O-Phospho-4-hydroxy-L-threonine + NAD+ <=> 2-Amino-3-oxo-4-phosphonooxybutyrate + NADH + H+ (R05681, EC 1.1.1.262). Catalysed by 4-hydroxythreonine-4-phosphate dehydrogenase: pdxA (MTO68_03920).
Step 5: 2-Amino-3-oxo-4-phosphonooxybutyrate => 3-Amino-2-oxopropyl phosphate. 2-Amino-3-oxo-4-phosphonooxybutyrate <=> 3-Amino-2-oxopropyl phosphate + CO2 (R07406, EC 1.1.1.262). Catalysed by 4-hydroxythreonine-4-phosphate dehydrogenase: pdxA.
Step 6: 3-Amino-2-oxopropyl phosphate => Pyridoxine phosphate. Reaction R05838.
Step 7: Pyridoxine phosphate => Pyridoxal phosphate. Pyridoxine phosphate + Oxygen <=> Hydrogen peroxide + Pyridoxal phosphate (R00278, EC 1.4.3.5). Catalysed by pyridoxamine 5'-phosphate oxidase: pdxH (MTO68_00870).

[Further reactions]
O-Phospho-4-hydroxy-L-threonine => 4-Hydroxy-L-threonine. O-Phospho-4-hydroxy-L-threonine + H2O <=> 4-Hydroxy-L-threonine + Orthophosphate (R05086, EC 4.2.3.1). Catalysed by threonine synthase: thrC (MTO68_01475).
Pyridoxine <=> Pyridoxal. Pyridoxine + Oxygen <=> Pyridoxal + Hydrogen peroxide (R01711, EC 1.4.3.5). Catalysed by pyridoxamine 5'-phosphate oxidase: pdxH.
Pyridoxamine phosphate => Pyridoxal phosphate. Pyridoxamine phosphate + H2O + Oxygen <=> Pyridoxal phosphate + Ammonia + Hydrogen peroxide (R00277, EC 1.4.3.5). Catalysed by pyridoxamine 5'-phosphate oxidase: pdxH.
Pyridoxamine <=> Pyridoxal. Pyridoxamine + H2O + Oxygen <=> Pyridoxal + Ammonia + Hydrogen peroxide (R01710, EC 1.4.3.5). Catalysed by pyridoxamine 5'-phosphate oxidase: pdxH.
